1515746.3 (emmamglass/ProbioticsAndWomensHealth), a genome-scale metabolic model of Shewanella mangrovi: subsystems with one or two reactions
The model file names no subsystems; reactions are grouped by the subsystem or pathway that their identifiers have in BiGG, VMH, KEGG or MetaCyc, so a group may be only a fragment of its pathway.
Gene identifiers with a prefix, such as rpne:NCTC8284_03738, appear to be sequence matches in KEGG and can belong to other species.

- Molybdopterin + ATP <-> 5'-O-{[({[(5aR,8R,9aR)-2-amino-4-oxo-6-sulfanyl-7-sulfido-3,5,5a,8,9a,10-hexahydro-4H-pyrano[3,2-g]pteridin-8-yl]methoxy}phosphinato)oxy]phosphinato}adenosine + PPi in the cytosol. ATP:molybdopterin adenylyltransferase (EC 2.7.7.75), encoded by rpne:NCTC8284_03738 or salg:BS332_07825.
- Molybdate + 5'-O-{[({[(5aR,8R,9aR)-2-amino-4-oxo-6-sulfanyl-7-sulfido-3,5,5a,8,9a,10-hexahydro-4H-pyrano[3,2-g]pteridin-8-yl]methoxy}phosphinato)oxy]phosphinato}adenosine + H+ <-> Mo-molybdopterin + AMP + H2O in the cytosol. Adenylyl-Molybdopterin:Molybdate Molybdate Transferase (Amp-Forming) (EC 2.10.1.1), encoded by ssal:SPISAL_00235 or ttp:E6P07_05175 or sbn:Sbal195_0136 or iva:Isova_2221 or aai:AARI_04680 or swo:Swol_0801 or salg:BS332_07660 or lxl:KDY119_02433.
Subsystem: molybdenum cofactor biosynthesis

- CoA + NAD + Pyruvate <-> Acetyl-CoA + NADH + CO2 in the cytosol. Pyruvate Dehydrogenase (EC 1.2.1.-, 1.2.1.M10, 1.2.4.1), encoded by vna:PN96_21795 or salg:BS332_09655 or son:SO_0426 or salg:BS332_09660.
Subsystem: pyruvate fermentation to acetate and lactate I

- NAD + CoA + 2-Oxoglutarate <-> Succinyl-CoA + NADH + CO2 in the cytosol. 2-Oxoglutarate dehydrogenase complex (EC 1.2.1.M9, 1.2.4.2, 1.8.1.4), encoded by vna:PN96_21795 or salg:BS332_20910 or salg:BS332_20915 or son:SO_0426.
Subsystem: superpathway of cytosolic glycolysis (plants), pyruvate dehydrogenase and TCA cycle

- 3-Ketolactose + H2O <-> beta-D-Glucose + 3-Keto-beta-D-galactose in the cytosol. 3-Ketolactose Hydrolase (EC 3.2.1.23), encoded by pmw:B2K_29645 or salk:FBQ74_07670 or pms:KNP414_06207 or kpnk:BN49_2708 or mcab:HXZ27_16410 or grc:GI584_08315 or pmw:B2K_21680 or tht:E2K93_07490.
Subsystem: lactose degradation II

- LacCer + H2O <-> alpha-D-Galactose + Glucocerebroside in the cytosol. R06099 (EC 3.2.1.23), encoded by pmw:B2K_29645 or salk:FBQ74_07670 or pms:KNP414_06207 or kpnk:BN49_2708 or mcab:HXZ27_16410 or grc:GI584_08315 or pmw:B2K_21680 or tht:E2K93_07490.
- Sulfatide + H2O <-> Cerebroside + Sulfate + H+ in the cytosol. Sulfatide sulfohydrolase (EC 3.1.6.1, 3.1.6.8), encoded by vir:X953_15095.
Subsystem: Sphingolipid metabolism

- (2-Naphthyl)methanol + NAD <-> 2-Naphthaldehyde + NADH + H+ in the cytosol. Alcohol:Nad+ Oxidoreductase (EC 1.1.1.1), encoded by salg:BS332_13355 or psos:POS17_2174 or bsm:BSM4216_0410 or hya:HY04AAS1_1631 or reh:H16_B1699 or salg:BS332_19575 or salg:BS332_18245 or bxe:Bxe_C1266 or ncl:C5F47_06625.
- 1-Naphthalenemethanol + NAD <-> 1-Naphthaldehyde + NADH + H+ in the cytosol. 1-Hydroxymethylnaphthalene:Nad+ Oxidoreductase (EC 1.1.1.1), encoded by salg:BS332_13355 or psos:POS17_2174 or bsm:BSM4216_0410 or hya:HY04AAS1_1631 or reh:H16_B1699 or salg:BS332_19575 or salg:BS332_18245 or bxe:Bxe_C1266 or ncl:C5F47_06625.
Subsystem: Naphthalene degradation

- GDP-mannose + Dolichyl phosphate + H+ <-> Dolichyl phosphate D-mannose + GDP in the cytosol. GDPmannose:dolichyl-phosphate O-beta-D-mannosyltransferase (EC 2.4.1.83), encoded by salg:BS332_07630 or bvo:Pan97_49090 or hbc:AEM38_12895.
Subsystem: N-Glycan biosynthesis

- H+ + H2CO3 <-> H2O + CO2 in the cytosol. Carbonic acid hydro-lyase (EC 4.2.1.1), encoded by alg:AQULUS_11450 or sbl:Sbal_2372 or mrm:A7982_13556 or mbd:MEBOL_006903 or dey:HYN24_00520.
Subsystem: cyanate degradation

- Glycerone + Phosphoenolpyruvate -> Pyruvate + Glycerone-phosphate in the cytosol. Phosphoenolpyruvate:glycerone phosphotransferase (EC 2.7.1.121), encoded by sacg:FDZ84_06215 or amyc:CU254_31160.
Subsystem: glycerol degradation V

- D-Ribulose5-phosphate <-> D-Arabinose5-phosphate in the cytosol. D-Arabinose-5-Phosphate Aldose-Ketose-Isomerase (EC 5.3.1.13), encoded by slo:Shew_3306.
Subsystem: superpathway of (Kdo)2-lipid A biosynthesis

- 15(S)-HPETE + 2 GSH -> Oxidized glutathione + 15(S)-HETE + H2O in the cytosol. Glutathione: 15-HPETE oxidoreductase (EC 1.11.1.9), encoded by agn:AFK25_07915 or gsn:YC6258_03091 or shm:Shewmr7_1267.
- 5(S)-HPETE + 2 GSH -> 5-HETE + H2O + Oxidized glutathione in the cytosol. Glutathione: 5-HPETE oxidoreductase (EC 1.11.1.9), encoded by agn:AFK25_07915 or gsn:YC6258_03091 or shm:Shewmr7_1267.
Subsystem: Arachidonic acid metabolism

- ribose-5-phosphate + Aminofructose 6-phosphate <-> Iminoerythrose 4-phosphate + Sedoheptulose7-phosphate in the cytosol. 1-deoxy-1-imino-D-erythrose 4-phosphate synthase (EC 2.2.1.1), encoded by sbj:CF168_04025.
Subsystem: Biosynthesis of ansamycins

- Apoprotein + Octanoyl-ACP <-> Protein N6-(octanoyl)lysine + H+ + ACP in the cytosol. octanoyl-[acp]:protein N6-octanoyltransferase (EC 2.3.1.181), encoded by salg:BS332_12545.
Subsystem: Lipoic acid metabolism

- Itaconate + ATP + CoA <-> Itaconyl-CoA + ADP + Phosphate in the cytosol. Itaconate--CoA ligase (ADP-forming) (EC 6.2.1.5), encoded by saz:Sama_1430 or salg:BS332_20905.
Subsystem: C5-Branched dibasic acid metabolism

- 3-Hydroxybutanoyl-CoA <-> H2O + Crotonyl-CoA in the cytosol. Atech2 (EC 4.2.1.119, 4.2.1.17, 4.2.1.55), encoded by anx:ACH33_09500 or dex:HWD60_13890 or sir:SiRe_2581.
Subsystem: unsaturated, even numbered fatty acid beta-oxidation

- L-Alanine <-> D-Alanine in the cytosol. ALAR (EC 5.1.1.1), encoded by skh:STH12_02977.
- ATP + 2 D-Alanine -> ADP + Phosphate + H+ + Ala-Ala in the cytosol. ALAALAr (EC 6.3.2.4), encoded by spol:FH971_07085.
Subsystem: D-Alanine metabolism

- Clavulanate-9-aldehyde + NADPH + H+ <-> Clavulanate + NADP in the cytosol. clavulanate:NADP+ oxidoreductase, encoded by svi:Svir_33490 or sclf:BB341_07840.
Subsystem: Clavulanic acid biosynthesis

- dTDP-4-amino-2,3,4,6-tetradeoxy-D-glucose + 2 S-Adenosyl-L-methionine -> dTDP-D-forosamine + 2 S-Adenosyl-homocysteine + 2 H+ in the cytosol. S-adenosyl-L-methionine:dTDP-4-amino-2,3,4,6-tetradeoxy-D-glucose N-methyltransferase (dTDP-D-forosamine-forming) (EC 2.1.1.-, 2.1.1.324), encoded by ag:AAG23280.
Subsystem: Polyketide sugar unit biosynthesis

- O-Acetyl-L-serine + Selenide <-> Acetate + Selenocysteine in the cytosol. O3-Acetyl-L-serine acetate-lyase (adding hydrogen sulfide) (EC 2.5.1.47), encoded by salg:BS332_16440 or thap:FNC98_15825 or pfla:Pflav_073950.
Subsystem: superpathway of seleno-compound metabolism

- Demethylphosphinothricin + Acetyl-CoA <-> N-Adpt + CoA + H+ in the cytosol. acetyl-CoA:demethylphosphinothricin N-acetyltransferase (EC 2.3.1.-, 2.3.1.183), encoded by saly:E8E00_06170 or sast:CD934_19325.
Subsystem: Phosphonate and phosphinate metabolism

- NAD + Butyryl-CoA <-> NADH + H+ + Crotonyl-CoA in the cytosol. Crotonyl-Coa Reductase (Nad+) (EC 1.3.1.44, 1.3.8.1), encoded by salg:BS332_20660.
- 5-Oxopentanoate + H2O + NAD <-> Glutarate + NADH + 2 H+ in the cytosol. glutarate-semialdehyde:NAD+ oxidoreductase (EC 1.2.1.20), encoded by skh:STH12_02528.
Subsystem: Lysine degradation

- ATP + CoA + Propionate -> PPi + AMP + H+ + Propionyl-CoA in the cytosol. Propionate--Coa Ligase (EC 6.2.1.1, 6.2.1.17), encoded by salg:BS332_19630 or salg:BS332_14115.
Subsystem: beta-alanine biosynthesis II

- UDP-N-acetylglucosamine + Undecaprenylphosphate <-> Undecaprenyl diphospho N-acetyl-glucosamine + UMP in the cytosol. Udp-N-Acetyl-D-Glucosamine:Undecaprenyl-Phosphate N-Acetyl-D-Glucosamine Phosphotransferase (EC 2.7.8.33), encoded by gur:Gura_3046.
Subsystem: enterobacterial common antigen biosynthesis

- L-Ascorbate 6-phosphate + H2O <-> 3-keto-L-gulonate-6-phosphate in the cytosol. L-ascorbate 6-phosphate lactonase (EC 3.1.1.-), encoded by saci:Sinac_5692.
- Glucurone + 2 H2O + NAD <-> D-Glucarate + NADH + 3 H+ in the cytosol. D-Glucuronolactone:NAD+ oxidoreductase (EC 1.2.1.3), encoded by sld:T261_0279.
Subsystem: Ascorbate and aldarate metabolism

- Retinol + NAD <-> Retinal + NADH + H+ in the cytosol. Retinol Dehydrogenase (EC 1.1.1.1, 1.1.1.105), encoded by bsm:BSM4216_0410 or hya:HY04AAS1_1631 or reh:H16_B1699 or salg:BS332_19575 or bxe:Bxe_C1266 or ncl:C5F47_06625.
Subsystem: Retinol metabolism

- 1,4-Androstadiene-3,17-dione + NADH + O2 + H+ -> 9alpha-Hydroxyandrosta-1,4-diene-3,17-dione + H2O + NAD in the cytosol. Androsta-1,4-Diene-3,17-Dione,Nadh:Oxygen Oxidoreductase (9Alpha-Hydroxylating) (EC 1.14.13.142), encoded by vaf:D1115_22765 or mauu:NCTC10437_03926.
- 5-Androstene-3,17-dione <-> Androstenedione in the cytosol. 5-androstene-3,17-dione delta5-delta4-isomerase (EC 5.3.3.1), encoded by adk:Alide2_3000.
Subsystem: Steroid degradation

- H2O + Trehalose 6-phosphate <-> beta-D-Glucose + beta-D-Glucose 6-phosphate in the cytosol. R06113 (EC 3.2.1.122, 3.2.1.93), encoded by elp:P12B_c3817.
Subsystem: trehalose degradation I (low osmolarity)

- NADP + Propionyl-CoA <-> NADPH + H+ + Acrylyl-CoA in the cytosol. Propanoyl-Coa:Nadp+ 2-Oxidoreductase, Nucleus (EC 1.3.1.-, 1.3.1.84), encoded by sbk:SHEWBE_0826 or slo:Shew_3572 or pses:PSCI_5565.
Subsystem: Carbon fixation pathways in prokaryotes

- GM2 + H2O <-> N-Acetyl-beta-D-galactosamine + GM3 in the cytosol. N-Acetyl-D-galactosaminyl-(N-acetylneuraminyl)-D-galactosyl-D- glucosylceramide N-acetylhexosaminohydrolase (EC 3.2.1.52), encoded by gdj:Gdia_1396.
Subsystem: Glycosphingolipid biosynthesis - ganglio series

- CMP-KDO + kdo2-lipid iva <-> Kdo3-lipid IVA + CMP + H+ in the cytosol. Cmp-3-Deoxy-D-Manno-Oct-2-Ulosonate:(Kdo)2-Lipid Iva 3-Deoxy-D-Manno-Oct-2-Ulosonate Transferase [(2->8) Glycosidic Bond-Forming] (EC 2.4.99.14), encoded by hhl:Halha_2401 or salg:BS332_07555.
Subsystem: Kdo transfer to lipid IVA III (Chlamydia)

- Benzoyl acetyl-CoA + CoA <-> Benzoyl-CoA + Acetyl-CoA in the cytosol. R05506 (EC 2.3.1.-, 2.3.1.16), encoded by fbl:Fbal_0011 or salg:BS332_20290.
Subsystem: Ethylbenzene degradation

- (1R,2R,4S)-2-ethyl-2,7-dihydroxy-1-(methoxycarbonyl)-6,11-dioxo-4-{[2,3,6-trideoxy-4-O-{2,6-dideoxy-4-O-[(2S,5S,6S)-5-hydroxy-6-methyltetrahydro-2H-pyran-2-yl]-alpha-L-lyxo-hexopyranosyl}-3-(dimethylammonio)-alpha-L-lyxo-hexopyranosyl]oxy}-1,2,3,4,6,11-hexahydrotetracen-5-olate + O2 -> (1R,2R,4S)-2-ethyl-2,7-dihydroxy-1-(methoxycarbonyl)-6,11-dioxo-4-{[2,3,6-trideoxy-4-O-{2,6-dideoxy-4-O-[(2R,6S)-6-methyl-5-oxotetrahydro-2H-pyran-2-yl]-alpha-L-lyxo-hexopyranosyl}-3-(dimethylammonio)-alpha-L-lyxo-hexopyranosyl]oxy}-1,2,3,4,6,11-hexahydrotetracen-5-olate + H2O2 in the cytosol. aclacinomycin N:oxygen oxidoreductase (EC 1.1.3.-, 1.1.3.45), encoded by ag:ABI15166.
- O2 + (1R,2R,4S)-2-ethyl-2,7-dihydroxy-1-(methoxycarbonyl)-6,11-dioxo-4-{[2,3,6-trideoxy-4-O-{2,6-dideoxy-4-O-[(2R,6S)-6-methyl-5-oxotetrahydro-2H-pyran-2-yl]-alpha-L-lyxo-hexopyranosyl}-3-(dimethylammonio)-alpha-L-lyxo-hexopyranosyl]oxy}-1,2,3,4,6,11-hexahydrotetracen-5-olate -> (1R,2R,4S)-2-ethyl-2,7-dihydroxy-1-(methoxycarbonyl)-6,11-dioxo-4-{[2,3,6-trideoxy-4-O-{2,6-dideoxy-4-O-[(2R,6S)-6-methyl-5-oxo-5,6-dihydro-2H-pyran-2-yl]-alpha-L-lyxo-hexopyranosyl}-3-(dimethylazaniumyl)-alpha-L-lyxo-hexopyranosyl]oxy}-1,2,3,4,6,11-hexahydrotetracen-5-olate + H2O2 in the cytosol. aclacinomycin A:oxygen oxidoreductase (EC 1.3.3.-, 1.3.3.14), encoded by ag:ABI15166.
Subsystem: Biosynthesis of type II polyketide products

- 7,9,12-Octaketide intermediate 2 <-> 7,9,12-Octaketide intermediate 3 + 2 H2O in the cytosol. R09265 (EC 4.2.1.-), encoded by ssyi:EKG83_32185.
Subsystem: Biosynthesis of type II polyketide backbone

- Butanal + NAD + CoA <-> NADH + H+ + Butyryl-CoA in the cytosol. butanal dehydrogenase (EC 1.2.1.10, 1.2.1.57, 1.2.1.87), encoded by salg:BS332_18245.
Subsystem: Butanoate metabolism

- Gallate + O2 -> 2-Pyrone-4,6-dicarboxylate + H2O + H+ in the cytosol. Gallate:oxygen 3,4-oxidoreductase (decyclizing) (EC 1.13.11.3), encoded by vag:N646_4484.
Subsystem: gallate degradation II

- ATP + Dephospho-CoA <-> 2'-(5''-triphosphoribosyl)-3'-dephospho-CoA + Adenine in the cytosol. Atp:3'-Dephospho-Coa 5-Triphosphoribosyltransferase (EC 2.4.2.52, 2.7.8.25), encoded by auh:AWM75_07060.
Subsystem: citrate lyase activation

- H2O + H+ + 5-Methylthioadenosine <-> 5'-Deoxy-5'-methylthioinosine + NH3 in the cytosol. S-Methyl-5'-Thioadenosine Amidohydrolase (EC 3.5.4.31), encoded by bop:AXW83_24145.
Subsystem: S-methyl-5'-thioadenosine degradation III

- NAD + CoA + 4MOP <-> Isovaleryl-CoA + NADH + CO2 in the cytosol. 4-Methyl-2-Oxopentanoate:Nad+ Oxidoreductase (Coa-Mehtylpropanoylating) (EC 1.2.1.25), no gene assigned.
Subsystem: L-leucine degradation I

- 2 Fe2+ [extracellular] <-> 2 Fe2+ [cytosol]. RXN-9458.ce, no gene assigned.
Subsystem: iron reduction and absorption

- Pyruvate + L-Aspartate4-semialdehyde -> Dihydrodipicolinate + 2 H2O + H+ in the cytosol. L-Aspartate-4-Semialdehyde Hydro-Lyase (Adding Pyruvate And Cyclizing) (EC 4.2.1.52), no gene assigned.
Subsystem: L-lysine biosynthesis I

- D-Glucose [extracellular] + H+ [extracellular] <-> D-Glucose [cytosol] + H+ [cytosol]. D-glucose transport in via proton symport, no gene assigned.
Subsystem: 1,3-propanediol biosynthesis (engineered)